Tyrosine metabolism in an organism or community that the file does not name
Subsystem of Pseudomonas_SEED_model (YongNie-PKU/GSMM-models), a genome-scale metabolic model of an organism or community that the file does not name. It holds 8 reactions and 15 genes.
The model file names no subsystems; reactions are grouped by the subsystem or pathway that their identifiers have in BiGG, VMH, KEGG or MetaCyc, so a group may be only a fragment of its pathway.

1. Homogentisate:oxygen 1,2-oxidoreductase (decyclizing) (rxn01825_c0), EC 1.13.11.5
   O2 + Homogentisate <=> H+ + 4-Maleylacetoacetate  (cytosol_0)
   Genes: ENSB:tXXPaH0KEjLdhrX or ENSB:vDEeyJL3P7EM8Q_

2. L tyrosine carboxy lyase tyramine forming (rxn00529_c0), EC 4.1.1.25, 4.1.1.28
   H+ + L-Tyrosine => CO2 + Tyramine  (cytosol_0)
   Genes: ENSB:NdWEFlOrbY1qKtw or ENSB:M3SZZKuv3-WAuLM

3. Tyramine:oxygen oxidoreductase(deaminating)(flavin-containing) (rxn01715_c0), EC 1.4.3.21, 1.4.3.4, 1.4.3.6
   H2O + O2 + Tyramine => NH3 + H2O2 + 4-Hydroxyphenylacetaldehyde  (cytosol_0)
   Genes: ENSB:UwK81Lkc1022qHr

4. 2,4-dihydroxyhept-2-enedioate hydro-lyase (rxn04706_c0), EC 4.2.1.-
   H2O + 2-Hydroxyhepta-2,4-dienedioate <=> 2,4-Dihydroxyhept-2-enedioate  (cytosol_0)
   Genes: ENSB:zb_LnRIfwy_NAFE

5. rxn02883 (rxn02883_c0), EC 4.2.1.-
   2,4-Dihydroxyhept-2-enedioate => H2O + 2-Oxohept-3-enedioate  (cytosol_0)
   Genes: ENSB:zb_LnRIfwy_NAFE

6. 3 4 Dihydroxy L phenylalanine carboxy lyase (rxn01499_c0), EC 4.1.1.25, 4.1.1.28
   H+ + L-Dopa <=> CO2 + Dopamine  (cytosol_0)
   Genes: ENSB:M3SZZKuv3-WAuLM

7. 4 2 Aminoethyl 1 2 benzenediol oxygen oxidoreductasedeaminatingflavin containing (rxn02993_c0), EC 1.4.3.21, 1.4.3.4, 1.4.3.6
   H2O + O2 + Dopamine <=> NH3 + H2O2 + Protocatechuatealdehyde  (cytosol_0)
   Genes: ENSB:UwK81Lkc1022qHr

8. 3,4-Dihydroxyphenylethyleneglycol:NAD+ oxidoreductase (rxn03333_c0), EC 1.1.1.1
   NAD + 3,4-Dihydroxyphenylethyleneglycol <=> NADH + H+ + 3,4-Dihydroxymandelaldehyde  (cytosol_0)
   Genes: ENSB:yJkC6fBvkFDp3j1 or ENSB:jxehHzwins37Xn2 or ENSB:oEhU5TJr2qUQuE9 or ENSB:ItLS4TGeJ140uOJ or ENSB:snwDeJ5Du21QEON or ENSB:pKi5B6yEpBHtYEU or ENSB:vN6vbVxco1ChIK8 or ENSB:B1m-EoOdoK1b9IR or ENSB:gsrTBd0j5bq_4HH